A KEGG organism pathway
Organism: Colwellia sp. PAMC 20917 (Prokaryotes > Bacteria > other Gammaproteobacteria > Colwellia)
The steps and any description are KEGG's general ones. This genome's genes are matched to them by orthology.

[Interactions and regulation (reference wiring, genes placed by orthology)]
  Orthophosphate is linked to the complex of A3Q34_06765 [pstB] + A3Q34_06770 [pstA] + A3Q34_06775 [pstC] + A3Q34_14130 [pstS] (relation type not given).
  Orthophosphoric monoester is linked to the complex of A3Q34_17820 [phnC] + A3Q34_17815 [phnE] + A3Q34_17825 [phnD] (relation type not given).
  Sodium cation is linked to the complex of A3Q34_13670 [natA] + A3Q34_13675 [natB] (relation type not given).
  Molybdate is linked to the complex of A3Q34_07640 [modC] + A3Q34_07645 [modB] + A3Q34_07650 [modA] (relation type not given).
  Lipoprotein is linked to the complex of A3Q34_14790 [lolD] + A3Q34_14785 [lolC_E_F]/A3Q34_14795 [lolC_E_F] (relation type not given).
  Lipopolysaccharide is linked to the complex of A3Q34_07980 [lptB] + A3Q34_13585 [lptG] + A3Q34_13580 [lptF] (relation type not given).
  Heme is linked to the complex of A3Q34_13530 [ccmA] + A3Q34_13525 [ccmB] + A3Q34_13520 [ccmC] (relation type not given).
  Betaine/Choline/L-Proline is linked to A3Q34_09805 [proX] (relation type not given).
  L-Valine/L-Leucine/L-Isoleucine is linked to A3Q34_16615 [livK] (relation type not given).
  Phospholipid is linked to the complex of A3Q34_07950 [mlaF] + A3Q34_07945 [mlaE] + A3Q34_05380 [mlaC]/A3Q34_05470 [mlaC]/A3Q34_07935 [mlaC] + A3Q34_07940 [mlaD] + A3Q34_07930 [mlaB] (relation type not given).
  Vitamin B12 is linked to A3Q34_13965 [btuF] (relation type not given).

[Genes]
  A3Q34_07650: hypothetical protein [K02020]
  A3Q34_07645: molybdenum ABC transporter permease subunit [K02018]
  A3Q34_07640: hypothetical protein [K02017; EC 7.3.2.5]
  A3Q34_09805: glycine/betaine ABC transporter substrate-binding protein [K02002]
  A3Q34_05380: hypothetical protein [K07323]
  A3Q34_05470: toluene tolerance protein [K07323]
  A3Q34_07935: hypothetical protein [K07323]
  A3Q34_07940: outer membrane lipid asymmetry maintenance protein MlaD [K02067]
  A3Q34_07945: ABC transporter permease [K02066]
  A3Q34_07930: hypothetical protein [K07122]
  A3Q34_07950: ABC transporter ATP-binding protein [K02065]
  A3Q34_14130: phosphate-binding protein [K02040]
  A3Q34_06775: phosphate ABC transporter permease [K02037]
  A3Q34_06770: phosphate ABC transporter, permease protein PstA [K02038]
  A3Q34_06765: phosphate ABC transporter ATP-binding protein [K02036; EC 7.3.2.1]
  A3Q34_17825: phosphonate ABC transporter substrate-binding protein [K02044]
  A3Q34_17815: ABC transporter permease [K02042]
  A3Q34_17820: phosphonate ABC transporter ATP-binding protein [K02041; EC 7.3.2.2]
  A3Q34_16615: hypothetical protein [K01999]
  A3Q34_03600: peptide ABC transporter substrate-binding protein [K19226]
  A3Q34_03605: peptide ABC transporter permease [K19227]
  A3Q34_03610: peptide ABC transporter permease [K19228]
  A3Q34_03615: peptide ABC transporter ATP-binding protein [K19229]
  A3Q34_03620: peptide ABC transporter ATP-binding protein [K19230]
  A3Q34_13965: cobalamin-binding protein [K06858]
  A3Q34_13675: protein NatB [K09696]
  A3Q34_13670: ABC transporter [K09697; EC 7.2.2.4]
  A3Q34_14785: lipoprotein-releasing protein LolC [K09808]
  A3Q34_14795: lipoprotein-releasing protein LolE [K09808]
  A3Q34_14790: ABC transporter [K09810; EC 7.6.2.-]
  A3Q34_13520: heme ABC transporter permease [K02195]
  A3Q34_13525: heme exporter protein CcmB [K02194]
  A3Q34_13530: heme ABC exporter ATP-binding protein CcmA [K02193; EC 7.6.2.5]
  A3Q34_13580: LPS export ABC transporter permease LptF [K07091]
  A3Q34_13585: LPS export ABC transporter permease LptG [K11720]
  A3Q34_07980: ABC transporter ATP-binding protein [K06861; EC 7.5.2.5]
  A3Q34_10595: cell division protein FtsX [K09811]
  A3Q34_10590: cell division ATP-binding protein FtsE [K09812]
  A3Q34_14810: lipid ABC transporter permease/ATP-binding protein [K11085; EC 7.5.2.6]
  A3Q34_18625: metal ABC transporter permease [K24821]
  A3Q34_19420: ABC transporter [K12541]

The pathway described above: ABC transporters - Colwellia sp. PAMC 20917
KEGG pathway coz02010
Class: Environmental Information Processing > Membrane transport
